Tryptophan metabolism - Klebsiella pneumoniae subsp. pneumoniae KPNIH10
KEGG pathway kpc00380
Organism: Klebsiella pneumoniae subsp. pneumoniae KPNIH10 (Prokaryotes > Bacteria > Enterobacteria > Klebsiella)
Genes are placed on KEGG's reference pathway by orthology. The organism may not use every step.
Class: Metabolism > Amino acid metabolism

[Reactions]
* 3-Hydroxyanthranilate => Cinnavalininate. 2 3-Hydroxyanthranilate + 4 Oxygen <=> Cinnavalininate + 2 Superoxide + 2 Hydrogen peroxide + 2 H+ (R02670, EC 1.11.1.21, 1.11.1.6). Catalysed by catalase: katE (KPNIH10_10580); catalase-peroxidase: KPNIH10_13795.
* Indolepyruvate => Indole-3-acetaldehyde. Indolepyruvate <=> Indole-3-acetaldehyde + CO2 (R01974, EC 4.1.1.74). Catalysed by indolepyruvate decarboxylase: KPNIH10_18585.
* 2-Oxoadipate => Glutaryl-CoA. 2-Oxoadipate + CoA + NAD+ <=> Glutaryl-CoA + CO2 + NADH + H+ (R01933, EC 1.2.1.-). Catalysed by dihydrolipoyl dehydrogenase: KPNIH10_04225, KPNIH10_05000; 2-oxoglutarate dehydrogenase E2 component (dihydrolipoamide succinyltransferase): KPNIH10_07855.
* Crotonoyl-CoA => (S)-3-Hydroxybutanoyl-CoA. (S)-3-Hydroxybutanoyl-CoA <=> Crotonoyl-CoA + H2O (R03026, EC 4.2.1.17). Catalysed by enoyl-CoA hydratase: KPNIH10_11885; 3-hydroxyacyl-CoA dehydrogenase / enoyl-CoA hydratase / 3-hydroxybutyryl-CoA epimerase: fadJ (KPNIH10_18500); 3-hydroxyacyl-CoA dehydrogenase / enoyl-CoA hydratase / 3-hydroxybutyryl-CoA epimerase / enoyl-CoA isomerase: fadB (KPNIH10_00985).
* (S)-3-Hydroxybutanoyl-CoA => Acetoacetyl-CoA. (S)-3-Hydroxybutanoyl-CoA + NAD+ <=> Acetoacetyl-CoA + NADH + H+ (R01975, EC 1.1.1.35). Catalysed by 3-hydroxyacyl-CoA dehydrogenase / enoyl-CoA hydratase / 3-hydroxybutyryl-CoA epimerase: fadJ; 3-hydroxyacyl-CoA dehydrogenase / enoyl-CoA hydratase / 3-hydroxybutyryl-CoA epimerase / enoyl-CoA isomerase: fadB.
* Acetoacetyl-CoA => Acetyl-CoA. 2 Acetyl-CoA <=> CoA + Acetoacetyl-CoA (R00238, EC 2.3.1.9). Catalysed by acetyl-CoA C-acetyltransferase: KPNIH10_13100, KPNIH10_14980, KPNIH10_21590.
